One subsystem of Model Exported from COBRA Toolbox (emilpaulitz/PCM), a genome-scale metabolic model of an organism or community that the file does not name: 7 reactions and 5 genes.

- NADPH + O2, oxygen + H+, proton + 2,4-Dichlorophenol -> H2O, water + NADP+ + 3,5-Dichlorocatechol in the chloroplast. 2,4-dichlorophenol,NADPH:oxygen oxidoreductase(6-hydroxylating), no gene assigned. Evidence and GPR from Uniprot or BRENDA
- H2O, water + trans-4-Carboxymethylenebut-2-en-4-olide -> 2-Maleylacetate in the chloroplast. 4-carboxymethylenebut-2-en-4-olide lactonohydrolase, no gene assigned. Evidence and GPR from Uniprot or BRENDA
- O2, oxygen + 3,6-Dichlorocatechol -> 2,5-Dichloro-cis,cis-muconate in the chloroplast. rxn03709, encoded by ATTsu_0_1G60300. Imported from aragem model, gpr from Uniprot
- O2, oxygen + 3,6-Dichlorocatechol -> 2,5-Dichloro-cis,cis-muconate in the chloroplast. rxn03709, encoded by ATTsu_0_1G70600. Imported from aragem model, gpr from Uniprot
- O2, oxygen + 3,6-Dichlorocatechol -> 2,5-Dichloro-cis,cis-muconate in the chloroplast. rxn03709, encoded by ATTsu_0_3G23560. Imported from aragem model, gpr from Uniprot
- O2, oxygen + 3,6-Dichlorocatechol -> 2,5-Dichloro-cis,cis-muconate in the chloroplast. rxn03709, encoded by ATTsu_0_3G41300. Imported from aragem model, gpr from Uniprot
- O2, oxygen + 3,6-Dichlorocatechol -> 2,5-Dichloro-cis,cis-muconate in the chloroplast. rxn03709, encoded by ATTsu_0_4G40060. Imported from aragem model, gpr from Uniprot

Subsystem: Chlorocyclohexane and chlorobenzene degradation